Reactions with no subsystem in an organism or community that the file does not name (part 2 of 3)
Subsystem of Azorhizobium_SEED_model (AzizBenA/iABA974_SoF1_GEM), a genome-scale metabolic model of an organism or community that the file does not name. It holds 360 reactions and 315 genes.

- H2O + 1-Acyl-sn-glycero-3-phosphoglycerol dodecanoyl ⇌ H+ + ddca + Glycerophosphoglycerol in the cytosol_0. Lysophospholipase L1 (2-acylglycerophosphoglycerol, n-C12:0) (periplasm) (EC 3.1.1.5), encoded by fig|6666666.1103130.peg.1139.
- H2O + 1-Acyl-sn-glycero-3-phosphoglycerol octadecanoyl ⇌ H+ + ocdca + Glycerophosphoglycerol in the cytosol_0. Lysophospholipase L1 (2-acylglycerophosphoglycerol, n-C18:0) (periplasm) (EC 3.1.1.5), encoded by fig|6666666.1103130.peg.1139.
- H2O + 2-Acyl-sn-glycero-3-phosphoglycerol octadecanoyl ⇌ H+ + ocdca + Glycerophosphoglycerol in the cytosol_0. Lysophospholipase L2 (2-acylglycerophosphoglycerol, n-C18:0) (EC 3.1.1.5), encoded by fig|6666666.1103130.peg.1139.
- 1-Acyl-sn-glycero-3-phosphoglycerol octadecanoyl + ocdca + H+ → Phosphatidylglycerol dioctadecanoyl + H2O in the cytosol_0. Phospholipase A2 (phosphatidylglycerol, n-C18:0) (periplasm) (EC 3.1.1.4), encoded by unknown gene.
- 2 Phosphatidylglycerol dioctadecanoyl → Stearoylcardiolipin (B. subtilis) + Glycerol in the cytosol_0. stearoyl-cardiolipin synthase, encoded by unknown gene.
- ocdca + H+ + 2-octadecanoyl-sn-glycerol 3-phosphate → 1,2-dioctadecanoyl-sn-glycerol 3-phosphate + H2O in the cytosol_0. Phospholipase A1 (phosphatidate, n-C18:0) (periplasm) (EC 3.1.1.32), encoded by unknown gene.
- CTP + 1,2-dioctadecanoyl-sn-glycerol 3-phosphate ⇌ PPi + H+ + CDP-1,2-dioctadecanoylglycerol in the cytosol_0. CDP-diacylglycerol synthetase (n-C18:0) (EC 2.7.7.41), encoded by fig|6666666.1103130.peg.3236.
- L-Serine + CDP-1,2-dioctadecanoylglycerol → CMP + 2 H+ + phosphatidylserine dioctadecanoyl in the cytosol_0. Phosphatidylserine syntase (n-C18:0) (EC 2.7.8.8), encoded by fig|6666666.1103130.peg.3580.
- 2 H+ + phosphatidylserine dioctadecanoyl ⇌ CO2 + phosphatidylethanolamine dioctadecanoyl in the cytosol_0. Phosphatidylserine decarboxylase (n-C18:0) (EC 4.1.1.65), encoded by fig|6666666.1103130.peg.3581.
- H2O + 1-Acyl-sn-glycero-3-phosphoglycerol tetradec-7-enoyl ⇌ H+ + Glycerophosphoglycerol + tetradecenoate in the cytosol_0. Lysophospholipase L1 (2-acylglycerophosphoglycerol, n-C14:1) (periplasm) (EC 3.1.1.5), encoded by fig|6666666.1103130.peg.1139.
- H2O + 2-Acyl-sn-glycero-3-phosphoglycerol tetradecanoyl ⇌ H+ + Glycerophosphoglycerol + Myristic acid in the cytosol_0. Lysophospholipase L2 (2-acylglycerophosphoglycerol, n-C14:0) (EC 3.1.1.5), encoded by fig|6666666.1103130.peg.1139.
- H2O + 2-Acyl-sn-glycero-3-phosphoglycerol octadec-11-enoyl ⇌ H+ + Glycerophosphoglycerol + octadecenoate in the cytosol_0. Lysophospholipase L2 (2-acylglycerophosphoglycerol, n-C18:1) (EC 3.1.1.5), encoded by fig|6666666.1103130.peg.1139.
- H2O + 1-Acyl-sn-glycero-3-phosphoglycerol tetradecanoyl ⇌ H+ + Glycerophosphoglycerol + Myristic acid in the cytosol_0. Lysophospholipase L1 (2-acylglycerophosphoglycerol, n-C14:0) (periplasm) (EC 3.1.1.5), encoded by fig|6666666.1103130.peg.1139.
- H2O + 1-Acyl-sn-glycero-3-phosphoglycerol octadec-11-enoyl ⇌ H+ + Glycerophosphoglycerol + octadecenoate in the cytosol_0. Lysophospholipase L1 (2-acylglycerophosphoglycerol, n-C18:1) (periplasm) (EC 3.1.1.5), encoded by fig|6666666.1103130.peg.1139.
- H2O + 2-Acyl-sn-glycero-3-phosphoglycerol hexadec-9-enoyl ⇌ H+ + Glycerophosphoglycerol + hexadecenoate in the cytosol_0. Lysophospholipase L2 (2-acylglycerophosphoglycerol, n-C16:1) (EC 3.1.1.5), encoded by fig|6666666.1103130.peg.1139.
- ATP + CoA + hexadecenoate → PPi + AMP + Hexadecenoyl-CoA in the cytosol_0. fatty-acid--CoA ligase (hexadecenoate), peroxisomal, encoded by fig|6666666.1103130.peg.2392 or fig|6666666.1103130.peg.2790 or fig|6666666.1103130.peg.4055 or fig|6666666.1103130.peg.3601 or fig|6666666.1103130.peg.1600 or fig|6666666.1103130.peg.4262 or fig|6666666.1103130.peg.1664 or fig|6666666.1103130.peg.3653 or fig|6666666.1103130.peg.4287 or fig|6666666.1103130.peg.963 or fig|6666666.1103130.peg.3492 or fig|6666666.1103130.peg.1460 or fig|6666666.1103130.peg.1458 or fig|6666666.1103130.peg.4328 or fig|6666666.1103130.peg.4320 or fig|6666666.1103130.peg.2203 or fig|6666666.1103130.peg.1643 or fig|6666666.1103130.peg.4288 or fig|6666666.1103130.peg.445.
- ATP + CoA + octadecenoate → PPi + AMP + Octadecenoyl-CoA in the cytosol_0. fatty-acid--CoA ligase (octadecenoate), encoded by fig|6666666.1103130.peg.4055 or fig|6666666.1103130.peg.2790 or fig|6666666.1103130.peg.2392 or fig|6666666.1103130.peg.1664 or fig|6666666.1103130.peg.4262 or fig|6666666.1103130.peg.3601 or fig|6666666.1103130.peg.1600 or fig|6666666.1103130.peg.3653 or fig|6666666.1103130.peg.3492 or fig|6666666.1103130.peg.963 or fig|6666666.1103130.peg.4287 or fig|6666666.1103130.peg.1460 or fig|6666666.1103130.peg.4320 or fig|6666666.1103130.peg.4328 or fig|6666666.1103130.peg.1458 or fig|6666666.1103130.peg.2203 or fig|6666666.1103130.peg.445 or fig|6666666.1103130.peg.4288 or fig|6666666.1103130.peg.1643.
- CoA + 2 H+ + 12-methyl-tetra-decanoyl-ACP ⇌ fa4coa + ACP in the cytosol_0. 12-methyl-tetra-decanoyl-ACP:[acyl-carrier-protein] transferase (EC 2.3.1.0), encoded by fig|6666666.1103130.peg.1018.
- CoA + 2 H+ + 12-methyl-tridecanoyl-ACP ⇌ fa1coa + ACP in the cytosol_0. 12-methyl-tridecanoyl-ACP:[acyl-carrier-protein] transferase (EC 2.3.1.0), encoded by fig|6666666.1103130.peg.1018.
- CoA + 2 H+ + 15-methyl-hexa-decanoyl-ACP ⇌ fa11coa + ACP in the cytosol_0. 15-methyl-hexa-decanoyl-ACP:[acyl-carrier-protein] transferase (EC 2.3.1.0), encoded by fig|6666666.1103130.peg.1018.
- Isovaleryl-CoA + ACP ⇌ CoA + H+ + isovaleryl-ACP in the cytosol_0. 3-methylbutanoyl-CoA:[acyl-carrier-protein] transferase (EC 2.3.1.0), encoded by fig|6666666.1103130.peg.1018.
- Malonyl-acyl-carrierprotein- + isovaleryl-ACP → CO2 + ACP + 5-methyl-3-oxo-hexanoyl-ACP in the cytosol_0. 3-methylbutanoyl-ACP:malonyl-[acyl-carrier-protein] C-acyltransferase (decarboxylating) (EC 2.3.1.0), encoded by (fig|6666666.1103130.peg.1014 or fig|6666666.1103130.peg.2000) and fig|6666666.1103130.peg.3064.
- Myristoyl-ACP + CO2 + H2O + 2 NADP + ACP → 2 NADPH + 2 H+ + Dodecanoyl-ACP + Malonyl-acyl-carrierprotein- in the cytosol_0. fatty-acyl-ACP synthase (n-C14:0ACP), mitochondrial, encoded by unknown gene.
- Malonyl-acyl-carrierprotein- + 7-methyl-octanoyl-ACP → CO2 + ACP + 9-methyl-3-oxo-decanoyl-ACP in the cytosol_0. 7-methyl-octanoyl-ACP:malonyl-[acyl-carrier-protein] C-acyltransferase (decarboxylating) (EC 2.3.1.0), encoded by fig|6666666.1103130.peg.3064 and (fig|6666666.1103130.peg.1014 or fig|6666666.1103130.peg.2000).
- NADPH + H+ + 9-methyl-3-oxo-decanoyl-ACP ⇌ NADP + 9-methyl-3-hydroxy-decanoyl-ACP in the cytosol_0. 9-methyl-3-oxo-decanoyl-ACP:NADP+ oxidoreductase (EC 1.1.1.0), encoded by fig|6666666.1103130.peg.2409.
- 9-methyl-3-hydroxy-decanoyl-ACP → H2O + 9-methyl-trans-dec-2-enoyl-ACP in the cytosol_0. 9-methyl-3-hydroxy-decanoyl-ACP hydro-lyase (EC 4.2.1.0), encoded by unknown gene.
- NADH + H+ + 9-methyl-trans-dec-2-enoyl-ACP → NAD + 9-methyl-decanoyl-ACP in the cytosol_0. 9-methyl-trans-dec-2-enoyl-ACP:NAD+ oxidoreductase (A-specific) (EC 1.3.1.0), encoded by fig|6666666.1103130.peg.500 or fig|6666666.1103130.peg.3526 or fig|6666666.1103130.peg.3657.
- Malonyl-acyl-carrierprotein- + 9-methyl-decanoyl-ACP → CO2 + ACP + 11-methyl-3-oxo-dodecanoyl-ACP in the cytosol_0. 9-methyl-decanoyl-ACP:malonyl-[acyl-carrier-protein] C-acyltransferase (decarboxylating) (EC 2.3.1.0), encoded by (fig|6666666.1103130.peg.1014 or fig|6666666.1103130.peg.2000) and fig|6666666.1103130.peg.3064.
- NADPH + H+ + 11-methyl-3-oxo-dodecanoyl-ACP ⇌ NADP + 11-methyl-3-hydroxy-dodecanoyl-ACP in the cytosol_0. 11-methyl-3-oxo-dodecanoyl-ACP:NADP+ oxidoreductase (EC 1.1.1.0), encoded by fig|6666666.1103130.peg.2409.
- 11-methyl-3-hydroxy-dodecanoyl-ACP → H2O + 11-methyl-trans-dodec-2-enoyl-ACP in the cytosol_0. 11-methyl-3-hydroxy-dodecanoyl-ACP hydro-lyase (EC 4.2.1.0), encoded by unknown gene.
- NADH + H+ + 11-methyl-trans-dodec-2-enoyl-ACP → NAD + 11-methyl-dodecanoyl-ACP in the cytosol_0. 11-methyl-trans-dodec-2-enoyl-ACP:NAD+ oxidoreductase (A-specific) (EC 1.3.1.0), encoded by fig|6666666.1103130.peg.3657 or fig|6666666.1103130.peg.500 or fig|6666666.1103130.peg.3526.
- Malonyl-acyl-carrierprotein- + 11-methyl-dodecanoyl-ACP → CO2 + ACP + 13-methyl-3-oxo-tetra-decanoyl-ACP in the cytosol_0. 11-methyl-dodecanoyl-ACP:malonyl-[acyl-carrier-protein] C-acyltransferase (decarboxylating) (EC 2.3.1.0), encoded by (fig|6666666.1103130.peg.1014 or fig|6666666.1103130.peg.2000) and fig|6666666.1103130.peg.3064.
- NADPH + H+ + 13-methyl-3-oxo-tetra-decanoyl-ACP ⇌ NADP + 13-methyl-3-hydroxy-tetra-decanoyl-ACP in the cytosol_0. 13-methyl-3-oxo-tetra-decanoyl-ACP:NADP+ oxidoreductase (EC 1.1.1.0), encoded by fig|6666666.1103130.peg.2409.
- 13-methyl-3-hydroxy-tetra-decanoyl-ACP → H2O + 13-methyl-trans-tetra-dec-2-enoyl-ACP in the cytosol_0. 13-methyl-3-hydroxy-tetra-decanoyl-ACP hydro-lyase (EC 4.2.1.0), encoded by unknown gene.
- NADH + H+ + 13-methyl-trans-tetra-dec-2-enoyl-ACP → NAD + 13-methyl-tetra-decanoyl-ACP in the cytosol_0. 13-methyl-trans-tetra-dec-2-enoyl-ACP:NAD+ oxidoreductase (A-specific) (EC 1.3.1.0), encoded by fig|6666666.1103130.peg.3657 or fig|6666666.1103130.peg.500 or fig|6666666.1103130.peg.3526.
- Malonyl-acyl-carrierprotein- + 13-methyl-tetra-decanoyl-ACP → CO2 + ACP + 15-methyl-3-oxo-hexa-decanoyl-ACP in the cytosol_0. 13-methyl-tetra-decanoyl-ACP:malonyl-[acyl-carrier-protein] C-acyltransferase (decarboxylating) (EC 2.3.1.0), encoded by (fig|6666666.1103130.peg.2000 or fig|6666666.1103130.peg.1014) and fig|6666666.1103130.peg.3064.
- NADPH + H+ + 15-methyl-3-oxo-hexa-decanoyl-ACP ⇌ NADP + 15-methyl-3-hydroxy-hexa-decanoyl-ACP in the cytosol_0. 15-methyl-3-oxo-hexa-decanoyl-ACP:NADP+ oxidoreductase (EC 1.1.1.0), encoded by fig|6666666.1103130.peg.2409.
- 15-methyl-3-hydroxy-hexa-decanoyl-ACP → H2O + 15-methyl-trans-hexa-dec-2-enoyl-ACP in the cytosol_0. 15-methyl-3-hydroxy-hexa-decanoyl-ACP hydro-lyase (EC 4.2.1.0), encoded by unknown gene.
- NADH + H+ + 15-methyl-trans-hexa-dec-2-enoyl-ACP → NAD + 15-methyl-hexa-decanoyl-ACP in the cytosol_0. 15-methyl-trans-hexa-dec-2-enoyl-ACP:NAD+ oxidoreductase (A-specific) (EC 1.3.1.0), encoded by fig|6666666.1103130.peg.3526 or fig|6666666.1103130.peg.500 or fig|6666666.1103130.peg.3657.
- Malonyl-acyl-carrierprotein- + 6-methyl-octanoyl-ACP → CO2 + ACP + 8-methyl-3-oxo-decanoyl-ACP in the cytosol_0. 6-methyl-octanoyl-ACP:malonyl-[acyl-carrier-protein] C-acyltransferase (decarboxylating) (EC 2.3.1.0), encoded by fig|6666666.1103130.peg.3064 and (fig|6666666.1103130.peg.1014 or fig|6666666.1103130.peg.2000).
- NADPH + H+ + 8-methyl-3-oxo-decanoyl-ACP ⇌ NADP + 8-methyl-3-hydroxy-decanoyl-ACP in the cytosol_0. 8-methyl-3-oxo-decanoyl-ACP:NADP+ oxidoreductase (EC 1.1.1.0), encoded by fig|6666666.1103130.peg.2409.
- 8-methyl-3-hydroxy-decanoyl-ACP → H2O + 8-methyl-trans-dec-2-enoyl-ACP in the cytosol_0. 8-methyl-3-hydroxy-decanoyl-ACP hydro-lyase (EC 4.2.1.0), encoded by unknown gene.
- NADH + H+ + 8-methyl-trans-dec-2-enoyl-ACP → NAD + 8-methyl-decanoyl-ACP in the cytosol_0. 8-methyl-trans-dec-2-enoyl-ACP:NAD+ oxidoreductase (A-specific) (EC 1.3.1.0), encoded by fig|6666666.1103130.peg.3657 or fig|6666666.1103130.peg.3526 or fig|6666666.1103130.peg.500.
- Malonyl-acyl-carrierprotein- + 8-methyl-decanoyl-ACP → CO2 + ACP + 10-methyl-3-oxo-dodecanoyl-ACP in the cytosol_0. 8-methyl-decanoyl-ACP:malonyl-[acyl-carrier-protein] C-acyltransferase (decarboxylating) (EC 2.3.1.0), encoded by fig|6666666.1103130.peg.3064 and (fig|6666666.1103130.peg.1014 or fig|6666666.1103130.peg.2000).
- NADPH + H+ + 10-methyl-3-oxo-dodecanoyl-ACP ⇌ NADP + 10-methyl-3-hydroxy-dodecanoyl-ACP in the cytosol_0. 10-methyl-3-oxo-dodecanoyl-ACP:NADP+ oxidoreductase (EC 1.1.1.0), encoded by fig|6666666.1103130.peg.2409.
- 10-methyl-3-hydroxy-dodecanoyl-ACP → 10-methyl-trans-dodec-2-enoyl-ACP + H2O in the cytosol_0. 10-methyl-3-hydroxy-dodecanoyl-ACP hydro-lyase (EC 4.2.1.0), encoded by unknown gene.
- NADH + H+ + 10-methyl-trans-dodec-2-enoyl-ACP → NAD + 10-methyl-dodecanoyl-ACP in the cytosol_0. 10-methyl-trans-dodec-2-enoyl-ACP:NAD+ oxidoreductase (A-specific) (EC 1.3.1.0), encoded by fig|6666666.1103130.peg.3657 or fig|6666666.1103130.peg.3526 or fig|6666666.1103130.peg.500.
- Malonyl-acyl-carrierprotein- + 10-methyl-dodecanoyl-ACP → CO2 + ACP + 12-methyl-3-oxo-tetra-decanoyl-ACP in the cytosol_0. 10-methyl-dodecanoyl-ACP:malonyl-[acyl-carrier-protein] C-acyltransferase (decarboxylating) (EC 2.3.1.0), encoded by fig|6666666.1103130.peg.3064 and (fig|6666666.1103130.peg.1014 or fig|6666666.1103130.peg.2000).
- NADPH + H+ + 12-methyl-3-oxo-tetra-decanoyl-ACP ⇌ NADP + 12-methyl-3-hydroxy-tetra-decanoyl-ACP in the cytosol_0. 12-methyl-3-oxo-tetra-decanoyl-ACP:NADP+ oxidoreductase (EC 1.1.1.0), encoded by fig|6666666.1103130.peg.2409.
- 12-methyl-3-hydroxy-tetra-decanoyl-ACP → H2O + 12-methyl-trans-tetra-dec-2-enoyl-ACP in the cytosol_0. 12-methyl-3-hydroxy-tetra-decanoyl-ACP hydro-lyase (EC 4.2.1.0), encoded by unknown gene.
- NADH + H+ + 12-methyl-trans-tetra-dec-2-enoyl-ACP → NAD + 12-methyl-tetra-decanoyl-ACP in the cytosol_0. 12-methyl-trans-tetra-dec-2-enoyl-ACP:NAD+ oxidoreductase (A-specific) (EC 1.3.1.0), encoded by fig|6666666.1103130.peg.3657 or fig|6666666.1103130.peg.3526 or fig|6666666.1103130.peg.500.
- Malonyl-acyl-carrierprotein- + 12-methyl-tetra-decanoyl-ACP → CO2 + ACP + 14-methyl-3-oxo-hexa-decanoyl-ACP in the cytosol_0. 12-methyl-tetra-decanoyl-ACP:malonyl-[acyl-carrier-protein] C-acyltransferase (decarboxylating) (EC 2.3.1.0), encoded by (fig|6666666.1103130.peg.2000 or fig|6666666.1103130.peg.1014) and fig|6666666.1103130.peg.3064.
- NADPH + H+ + 14-methyl-3-oxo-hexa-decanoyl-ACP ⇌ NADP + 14-methyl-3-hydroxy-hexa-decanoyl-ACP in the cytosol_0. 14-methyl-3-oxo-hexa-decanoyl-ACP:NADP+ oxidoreductase (EC 1.1.1.0), encoded by fig|6666666.1103130.peg.2409.
- 14-methyl-3-hydroxy-hexa-decanoyl-ACP → H2O + 14-methyl-trans-hexa-dec-2-enoyl-ACP in the cytosol_0. 14-methyl-3-hydroxy-hexa-decanoyl-ACP hydro-lyase (EC 4.2.1.0), encoded by unknown gene.
- NADH + H+ + 14-methyl-trans-hexa-dec-2-enoyl-ACP → NAD + 14-methyl-hexa-decanoyl-ACP in the cytosol_0. 14-methyl-trans-hexa-dec-2-enoyl-ACP:NAD+ oxidoreductase (A-specific) (EC 1.3.1.0), encoded by fig|6666666.1103130.peg.500 or fig|6666666.1103130.peg.3526 or fig|6666666.1103130.peg.3657.
- Malonyl-acyl-carrierprotein- + 4-methyl-pentanoyl-ACP → CO2 + ACP + 6-methyl-3-oxo-heptanoyl-ACP in the cytosol_0. 4-methyl-pentanoyl-ACP:malonyl-[acyl-carrier-protein] C-acyltransferase (decarboxylating) (EC 2.3.1.0), encoded by (fig|6666666.1103130.peg.1014 or fig|6666666.1103130.peg.2000) and fig|6666666.1103130.peg.3064.
- NADPH + H+ + 6-methyl-3-oxo-heptanoyl-ACP ⇌ NADP + 6-methyl-3-hydroxy-heptanoyl-ACP in the cytosol_0. 6-methyl-3-oxo-heptanoyl-ACP:NADP+ oxidoreductase (EC 1.1.1.0), encoded by fig|6666666.1103130.peg.2409.
- Malonyl-acyl-carrierprotein- + 6-methyl-heptanoyl-ACP → CO2 + ACP + 8-methyl-3-oxo-nonanoyl-ACP in the cytosol_0. 6-methyl-heptanoyl-ACP:malonyl-[acyl-carrier-protein] C-acyltransferase (decarboxylating) (EC 2.3.1.0), encoded by fig|6666666.1103130.peg.3064 and (fig|6666666.1103130.peg.1014 or fig|6666666.1103130.peg.2000).
- NADPH + H+ + 8-methyl-3-oxo-nonanoyl-ACP ⇌ NADP + 8-methyl-3-hydroxy-nonanoyl-ACP in the cytosol_0. 8-methyl-3-oxo-nonanoyl-ACP:NADP+ oxidoreductase (EC 1.1.1.0), encoded by fig|6666666.1103130.peg.2409.
- Malonyl-acyl-carrierprotein- + 12-methyl-tridecanoyl-ACP → CO2 + ACP + 14-methyl-3-oxo-pentadecanoyl-ACP in the cytosol_0. 12-methyl-tridecanoyl-ACP:malonyl-[acyl-carrier-protein] C-acyltransferase (decarboxylating) (EC 2.3.1.0), encoded by fig|6666666.1103130.peg.3064 and (fig|6666666.1103130.peg.1014 or fig|6666666.1103130.peg.2000).
- NADPH + H+ + 14-methyl-3-oxo-pentadecanoyl-ACP ⇌ NADP + 14-methyl-3-hydroxy-pentadecanoyl-ACP in the cytosol_0. 14-methyl-3-oxo-pentadecanoyl-ACP:NADP+ oxidoreductase (EC 1.1.1.0), encoded by fig|6666666.1103130.peg.2409.
- Malonyl-acyl-carrierprotein- + 5-methyl-hexanoyl-ACP → CO2 + ACP + 7-methyl-3-oxo-octanoyl-ACP in the cytosol_0. 5-methyl-hexanoyl-ACP:malonyl-[acyl-carrier-protein] C-acyltransferase (decarboxylating) (EC 2.3.1.0), encoded by fig|6666666.1103130.peg.3064 and (fig|6666666.1103130.peg.1014 or fig|6666666.1103130.peg.2000).
- NADPH + H+ + 7-methyl-3-oxo-octanoyl-ACP ⇌ NADP + 7-methyl-3-hydroxy-octanoyl-ACP in the cytosol_0. 7-methyl-3-oxo-octanoyl-ACP:NADP+ oxidoreductase (EC 1.1.1.0), encoded by fig|6666666.1103130.peg.2409.
- 7-methyl-3-hydroxy-octanoyl-ACP → H2O + 7-methyl-trans-oct-2-enoyl-ACP in the cytosol_0. 7-methyl-3-hydroxy-octanoyl-ACP hydro-lyase (EC 4.2.1.0), encoded by unknown gene.
- NADH + H+ + 7-methyl-trans-oct-2-enoyl-ACP → NAD + 7-methyl-octanoyl-ACP in the cytosol_0. 7-methyl-trans-oct-2-enoyl-ACP:NAD+ oxidoreductase (A-specific) (EC 1.3.1.0), encoded by fig|6666666.1103130.peg.3657 or fig|6666666.1103130.peg.3526 or fig|6666666.1103130.peg.500.
- Malonyl-acyl-carrierprotein- + 4-methyl-hexanoyl-ACP → CO2 + ACP + 6-methyl-3-oxo-octanoyl-ACP in the cytosol_0. 4-methyl-hexanoyl-ACP:malonyl-[acyl-carrier-protein] C-acyltransferase (decarboxylating) (EC 2.3.1.0), encoded by fig|6666666.1103130.peg.3064 and (fig|6666666.1103130.peg.2000 or fig|6666666.1103130.peg.1014).
- NADPH + H+ + 6-methyl-3-oxo-octanoyl-ACP ⇌ NADP + 6-methyl-3-hydroxy-octanoyl-ACP in the cytosol_0. 6-methyl-3-oxo-octanoyl-ACP:NADP+ oxidoreductase (EC 1.1.1.0), encoded by fig|6666666.1103130.peg.2409.
- 6-methyl-3-hydroxy-octanoyl-ACP → 6-methyl-trans-oct-2-enoyl-ACP + H2O in the cytosol_0. 6-methyl-3-hydroxy-octanoyl-ACP hydro-lyase (EC 4.2.1.0), encoded by unknown gene.
- NADH + H+ + 6-methyl-trans-oct-2-enoyl-ACP → NAD + 6-methyl-octanoyl-ACP in the cytosol_0. 6-methyl-trans-oct-2-enoyl-ACP:NAD+ oxidoreductase (A-specific) (EC 1.3.1.0), encoded by fig|6666666.1103130.peg.3657 or fig|6666666.1103130.peg.3526 or fig|6666666.1103130.peg.500.
- hexadecanoyl-acp + Malonyl-acyl-carrierprotein- → CO2 + ACP + 3-Oxooctodecanoyl-ACP in the cytosol_0. 3-Oxooctodecanoyl-ACP:malonyl-[acyl-carrier-protein] C-acyltransferase (decarboxylating) (EC 2.3.1.0), encoded by (fig|6666666.1103130.peg.1014 or fig|6666666.1103130.peg.2000) and fig|6666666.1103130.peg.3064.
- NADPH + H+ + 3-Oxooctodecanoyl-ACP ⇌ NADP + 3-Hydroxyoctodecanoyl-ACP in the cytosol_0. 3-Hydroxyoctodecanoyl-ACP:NADP+ oxidoreductase (EC 1.1.1.0), encoded by fig|6666666.1103130.peg.2409.
- Malonyl-acyl-carrierprotein- + 8-methyl-nonanoyl-ACP → CO2 + ACP + 10-methyl-3-oxo-undecanoyl-ACP in the cytosol_0. 8-methyl-nonanoyl-ACP:malonyl-[acyl-carrier-protein] C-acyltransferase (decarboxylating) (EC 2.3.1.0), encoded by fig|6666666.1103130.peg.3064 and (fig|6666666.1103130.peg.1014 or fig|6666666.1103130.peg.2000).
- NADPH + H+ + 10-methyl-3-oxo-undecanoyl-ACP ⇌ NADP + 10-methyl-3-hydroxy-undecanoyl-ACP in the cytosol_0. 10-methyl-3-oxo-undecanoyl-ACP:NADP+ oxidoreductase (EC 1.1.1.0), encoded by fig|6666666.1103130.peg.2409.
- Malonyl-acyl-carrierprotein- + 10-methyl-undecanoyl-ACP → CO2 + ACP + 12-methyl-3-oxo-tridecanoyl-ACP in the cytosol_0. 10-methyl-undecanoyl-ACP:malonyl-[acyl-carrier-protein] C-acyltransferase (decarboxylating) (EC 2.3.1.0), encoded by (fig|6666666.1103130.peg.1014 or fig|6666666.1103130.peg.2000) and fig|6666666.1103130.peg.3064.
- NADPH + H+ + 12-methyl-3-oxo-tridecanoyl-ACP ⇌ NADP + 12-methyl-3-hydroxy-tridecanoyl-ACP in the cytosol_0. 12-methyl-3-oxo-tridecanoyl-ACP:NADP+ oxidoreductase (EC 1.1.1.0), encoded by fig|6666666.1103130.peg.2409.
- NADPH + H+ + 5-methyl-3-oxo-hexanoyl-ACP ⇌ NADP + 5-methyl-3-hydroxy-hexanoyl-ACP in the cytosol_0. 5-methyl-3-oxo-hexanoyl-ACP:NADP+ oxidoreductase (EC 1.1.1.0), encoded by fig|6666666.1103130.peg.2409.
- 5-methyl-3-hydroxy-hexanoyl-ACP → 5-methyl-trans-hex-2-enoyl-ACP + H2O in the cytosol_0. 5-methyl-3-hydroxy-hexanoyl-ACP hydro-lyase (EC 4.2.1.0), encoded by unknown gene.
- NADH + H+ + 5-methyl-trans-hex-2-enoyl-ACP → NAD + 5-methyl-hexanoyl-ACP in the cytosol_0. 5-methyl-trans-hex-2-enoyl-ACP:NAD+ oxidoreductase (A-specific) (EC 1.3.1.0), encoded by fig|6666666.1103130.peg.3526 or fig|6666666.1103130.peg.500 or fig|6666666.1103130.peg.3657.
- NADPH + H+ + 4-methyl-3-oxo-pentanoyl-ACP ⇌ NADP + 4-methyl-3-hydroxy-pentanoyl-ACP in the cytosol_0. 4-methyl-3-oxo-pentanoyl-ACP:NADP+ oxidoreductase (EC 1.1.1.0), encoded by fig|6666666.1103130.peg.2409.
- NADPH + H+ + 4-methyl-3-oxo-hexanoyl-ACP ⇌ NADP + 4-methyl-3-hydroxy-hexanoyl-ACP in the cytosol_0. 4-methyl-3-oxo-hexanoyl-ACP:NADP+ oxidoreductase (EC 1.1.1.0), encoded by fig|6666666.1103130.peg.2409.
- 4-methyl-3-hydroxy-hexanoyl-ACP → 4-methyl-trans-hex-2-enoyl-ACP + H2O in the cytosol_0. 4-methyl-3-hydroxy-hexanoyl-ACP hydro-lyase (EC 4.2.1.0), encoded by unknown gene.
- NADH + H+ + 4-methyl-trans-hex-2-enoyl-ACP → NAD + 4-methyl-hexanoyl-ACP in the cytosol_0. 4-methyl-trans-hex-2-enoyl-ACP:NAD+ oxidoreductase (A-specific) (EC 1.3.1.0), encoded by fig|6666666.1103130.peg.3657 or fig|6666666.1103130.peg.3526 or fig|6666666.1103130.peg.500.
- Citrate ⇌ Isocitrate in the cytosol_0. citrate hydroxymutase (EC 4.2.1.3), encoded by unknown gene and fig|6666666.1103130.peg.1988 and unknown genes.
- H2O + Cyanate → Carbamate in the cytosol_0. carbamate hydro-lyase (EC 4.2.1.104), encoded by fig|6666666.1103130.peg.61.
- → DNA replication in the cytosol_0. DNA replication, encoded by unknown gene and fig|6666666.1103130.peg.2960 and fig|6666666.1103130.peg.4422 and fig|6666666.1103130.peg.2 and unknown gene and fig|6666666.1103130.peg.450 and unknown gene and fig|6666666.1103130.peg.3211 and fig|6666666.1103130.peg.1048 and fig|6666666.1103130.peg.3151 and fig|6666666.1103130.peg.3243 and fig|6666666.1103130.peg.1250 and fig|6666666.1103130.peg.1 and fig|6666666.1103130.peg.717 and fig|6666666.1103130.peg.2674 and fig|6666666.1103130.peg.272 and unknown genes and fig|6666666.1103130.peg.2958 and unknown genes and fig|6666666.1103130.peg.3210.
- ATP + Guanidinoethyl methyl phosphate ⇌ ADP + H+ + N'-Phosphoguanidinoethyl methyl phosphate in the cytosol_0. ATP:guanidinoethyyl-methyl-phosphate phosphotransferase (EC 2.7.3.7), encoded by fig|6666666.1103130.peg.1907.
- H2O + ATP + GTP + Sulfate ⇌ Phosphate + PPi + GDP + H+ + APS in the cytosol_0. Sulfate adenyltransferase, encoded by fig|6666666.1103130.peg.3158 and fig|6666666.1103130.peg.3157.
- APS + trdrd → AMP + H+ + Sulfite + trdox in the cytosol_0. AMP sulfite thioredoxin disulfide oxidoreductaseadenosine 5 phosphosulfate forming (EC 1.8.4.10), encoded by fig|6666666.1103130.peg.2379 and unknown gene.
- Succinylbenzoyl-CoA → CoA + 1-4-Dihydroxy-2-naphthoate in the cytosol_0. O-Succinylbenzoyl-CoA 1,4-dihydroxy-2-naphthoate-lyase (EC 4.1.3.36), encoded by fig|6666666.1103130.peg.587 or fig|6666666.1103130.peg.3479.
- N-Acyl-D-mannosamine 6-phosphate ⇌ N-Acyl-D-glucosamine 6-phosphate in the cytosol_0. N-Acyl-D-glucosamine 6-phosphate 2-epimerase (EC 5.1.3.9), encoded by fig|6666666.1103130.peg.1463 or fig|6666666.1103130.peg.4271 or fig|6666666.1103130.peg.762 or fig|6666666.1103130.peg.2197.
- FADH2 + Ubiquinone-8 → FAD + H+ + Ubiquinol-8 in the cytosol_0. succinate dehyrdogenase, encoded by (fig|6666666.1103130.peg.1031 and fig|6666666.1103130.peg.1030) or fig|6666666.1103130.peg.1033 or fig|6666666.1103130.peg.1032.
- CTP + 1,2-diisohexadecanoyl-sn-glycerol 3-phosphate ⇌ PPi + H+ + CDP-1,2-diisohexadecanoylglycerol in the cytosol_0. isohexadecanoyl-phosphatidate cytidylyltransferase (EC 2.7.7.41), encoded by fig|6666666.1103130.peg.3236.
- L-Serine + CDP-1,2-diisohexadecanoylglycerol → CMP + 2 H+ + Diisohexadecanoylphosphatidylserine in the cytosol_0. isohexadecanoyl-CDPdiacylglycerol-serine O-phosphatidyltransferase (EC 2.7.8.8), encoded by fig|6666666.1103130.peg.3580.
- 2 H+ + Diisohexadecanoylphosphatidylserine ⇌ CO2 + Diisohexadecanoylphosphatidylethanolamine in the cytosol_0. isohexadecanoyl-phosphatidylserine decarboxylase (EC 4.1.1.65), encoded by fig|6666666.1103130.peg.3581.
- CMP-N-acetylneuraminate + GT1a ⇌ CMP + H+ + GQ1 in the cytosol_0. rxn03463 (EC 2.4.99.8), encoded by fig|6666666.1103130.peg.2370 or fig|6666666.1103130.peg.3538.
- ATP + Nucleoside phosphate ⇌ ADP + NDP in the cytosol_0. ATP:nucleoside-phosphate phosphotransferase (EC 2.7.4.4), encoded by fig|6666666.1103130.peg.1011.
- ATP + Formate + Dihydrofolate ⇌ ADP + Phosphate + 10-Formyldihydrofolate in the cytosol_0. Formate:dihydrofolate ligase (ADP-forming) (EC 6.3.4.17), encoded by fig|6666666.1103130.peg.704.
- CTP + 1,2-ditetradec-7-enoyl-sn-glycerol 3-phosphate ⇌ PPi + H+ + CDP-1,2-ditetradec-7-enoylglycerol in the cytosol_0. CDP-diacylglycerol synthetase (n-C14:1) (EC 2.7.7.41), encoded by fig|6666666.1103130.peg.3236.
- L-Serine + CDP-1,2-ditetradec-7-enoylglycerol → CMP + 2 H+ + phosphatidylserine ditetradec-7-enoyl in the cytosol_0. Phosphatidylserine syntase (n-C14:1) (EC 2.7.8.8), encoded by fig|6666666.1103130.peg.3580.
- 2 H+ + phosphatidylserine ditetradec-7-enoyl ⇌ CO2 + phosphatidylethanolamine ditetradec-7-enoyl in the cytosol_0. Phosphatidylserine decarboxylase (n-C14:1) (EC 4.1.1.65), encoded by fig|6666666.1103130.peg.3581.
- H2S2O3 + O-Acetyl-L-serine + trdrd → Acetate + H+ + Sulfite + L-Cysteine + trdox in the cytosol_0. O3 acetyl L serine thiosulfate 2 amino 2 carboxyethyltransferase reducing L cysteine forming (EC 2.5.1.47, 2.5.1.49), encoded by fig|6666666.1103130.peg.4367.
- CMP-N-acetylneuraminate + GD1a ⇌ CMP + H+ + GT1b in the cytosol_0. rxn03185 (EC 2.4.99.8), encoded by fig|6666666.1103130.peg.2370 or fig|6666666.1103130.peg.3538.
- NAD + (R)-Mandelate ⇌ NADH + H+ + Benzoylformate in the cytosol_0. rxn02687 (EC 1.1.1.379, 1.2.1.-), encoded by fig|6666666.1103130.peg.3975.
- H+ + 2-Aryl-2-methylmalonate ⇌ CO2 + 2-Arylpropionate in the cytosol_0. 2-Aryl-2-methylmalonate carboxy-lyase (EC 4.1.1.76), encoded by fig|6666666.1103130.peg.4184.
- ATP + Volemulose ⇌ ADP + Sedoheptulose 1-phosphate in the cytosol_0. ATP sedoheptulose 1 phosphotransferase (EC 2.7.1.3), encoded by fig|6666666.1103130.peg.747.
- NADH + 2 H+ + Riboflavin ⇌ NAD + Reduced riboflavin in the cytosol_0. reduced riboflavin NAD plus oxidoreductase (EC 1.5.1.30, 1.5.1.41), encoded by fig|6666666.1103130.peg.3311.
- H2O + Protein glutamine ⇌ NH3 + Protein glutamate in the cytosol_0. Protein glutamine amidohydrolase (EC 3.5.1.44), encoded by fig|6666666.1103130.peg.1868.
- NAD + TTP ⇌ NADP + H+ + dTDP in the cytosol_0. NAD kinase (dTTP) (EC 2.7.1.23), encoded by fig|6666666.1103130.peg.1958.
- H2O + gly-pro-L → Glycine + L-Proline in the cytosol_0. methionyl aminopeptidase, encoded by fig|6666666.1103130.peg.4163 or fig|6666666.1103130.peg.1276 or fig|6666666.1103130.peg.3792 or fig|6666666.1103130.peg.9.
- ATP + CoA + fa4 → PPi + AMP + fa4coa in the cytosol_0. FACOAL150(anteiso) (EC 6.2.1.3), encoded by fig|6666666.1103130.peg.445 or fig|6666666.1103130.peg.4288 or fig|6666666.1103130.peg.1643 or fig|6666666.1103130.peg.2203 or fig|6666666.1103130.peg.4320 or fig|6666666.1103130.peg.4328 or fig|6666666.1103130.peg.1458 or fig|6666666.1103130.peg.1460 or fig|6666666.1103130.peg.3492 or fig|6666666.1103130.peg.963 or fig|6666666.1103130.peg.4287 or fig|6666666.1103130.peg.3653 or fig|6666666.1103130.peg.1664 or fig|6666666.1103130.peg.4262 or fig|6666666.1103130.peg.1600 or fig|6666666.1103130.peg.3601 or fig|6666666.1103130.peg.4055 or fig|6666666.1103130.peg.2790 or fig|6666666.1103130.peg.2392.
- CTP + 1,2-diisotetradecanoyl-sn-glycerol 3-phosphate ⇌ PPi + H+ + CDP-1,2-diisotetradecanoylglycerol in the cytosol_0. isotetradecanoyl-phosphatidate cytidylyltransferase (EC 2.7.7.41), encoded by fig|6666666.1103130.peg.3236.
- L-Serine + CDP-1,2-diisotetradecanoylglycerol → CMP + 2 H+ + Diisotetradecanoylphosphatidylserine in the cytosol_0. isotetradecanoyl-CDPdiacylglycerol-serine O-phosphatidyltransferase (EC 2.7.8.8), encoded by fig|6666666.1103130.peg.3580.
- 2 H+ + Diisotetradecanoylphosphatidylserine ⇌ CO2 + Diisotetradecanoylphosphatidylethanolamine in the cytosol_0. isotetradecanoyl-phosphatidylserine decarboxylase (EC 4.1.1.65), encoded by fig|6666666.1103130.peg.3581.
- L-Lactate + Ubiquinone-8 → Pyruvate + Ubiquinol-8 in the cytosol_0. lactate oxidation (EC 1.1.2.3), encoded by fig|6666666.1103130.peg.1483.
- Citramalyl-CoA ⇌ H2O + Itaconyl-CoA in the cytosol_0. Citramalyl-CoA hydro-lyase (EC 4.2.1.56), encoded by fig|6666666.1103130.peg.1766.
- H2O + H+ + Biuret ⇌ CO2 + NH3 + Urea in the cytosol_0. Biuret amidohydrolase (EC 3.5.1.84), encoded by fig|6666666.1103130.peg.1411.
- D-Ribose ⇌ D-Ribulose in the cytosol_0. D ribose aldose ketose isomerase (EC 5.3.1.20), encoded by fig|6666666.1103130.peg.4613.
- NADH + H+ + 14-methyl-trans-pentadec-2-enoyl-ACP → NAD + 14-methyl-pentadecanoyl-ACP in the cytosol_0. 14-methyl-trans-pentadec-2-enoyl-ACP:NAD+ oxidoreductase (A-specific) (EC 1.3.1.0), encoded by fig|6666666.1103130.peg.500 or fig|6666666.1103130.peg.3526 or fig|6666666.1103130.peg.3657.
- H2O + N-Methyl-2-oxoglutaramate ⇌ 2-Oxoglutarate + Methanamine in the cytosol_0. N-Methyl-2-oxoglutaramate methylamidohydrolase (EC 3.5.1.36), encoded by fig|6666666.1103130.peg.2268.
- H2O + N-Methylhexanamide ⇌ Methanamine + Hexanoate in the cytosol_0. N-Methylhexanamide amidohydrolase (EC 3.5.1.39), encoded by fig|6666666.1103130.peg.3093.
- ATP + NH3 + Undecaprenyl-diphospho-N-acetylmuramoyl-(N-acetylglucosamine)-L-alanyl-D-glutamyl-L-lysyl-D-alanyl-D-alanine → ADP + Phosphate + H+ + Undecaprenyl-diphospho-N-acetylmuramoyl-(N-acetylglucosamine)-L-alanyl-D-glutaminyl-L-lysyl-D-alanyl-D-alanine in the cytosol_0. Undecaprenyl-diphospho-N-acetylmuramoyl-(N-acetylglucosamine)- (EC 6.3.1.2), encoded by fig|6666666.1103130.peg.3409.
- NADH + H+ + 10-methyl-trans-undec-2-enoyl-ACP → NAD + 10-methyl-undecanoyl-ACP in the cytosol_0. 10-methyl-trans-undec-2-enoyl-ACP:NAD+ oxidoreductase (A-specific) (EC 1.3.1.0), encoded by fig|6666666.1103130.peg.500 or fig|6666666.1103130.peg.3526 or fig|6666666.1103130.peg.3657.
- NADH + H+ + 6-methyl-trans-hept-2-enoyl-ACP → NAD + 6-methyl-heptanoyl-ACP in the cytosol_0. 6-methyl-trans-hept-2-enoyl-ACP:NAD+ oxidoreductase (A-specific) (EC 1.3.1.0), encoded by fig|6666666.1103130.peg.3657 or fig|6666666.1103130.peg.500 or fig|6666666.1103130.peg.3526.
- H+ + dATP + GMP ⇌ GDP + dADP in the cytosol_0. guanylate kinase (GMP:dATP), encoded by fig|6666666.1103130.peg.1011.